One subsystem of Clostridium_innocuum_HFG2 (aitorres2/Analysis-of-Metabolic-Interactions-in-a-Synthetic-Consortium-Including-Butyrogenic-Gut-Microbes), a genome-scale metabolic model of [Clostridium] innocuum: 28 reactions and 10 genes.

- 2 Acetyl-CoA ⇌ CoA + Acetoacetyl-CoA in the cytosol. Acetyl-CoA:acetyl-CoA C-acetyltransferase (EC 2.3.1.16, 2.3.1.9), encoded by contig_5_39092_40297 or contig_5_40509_41696. KEGG R00238; MetaNetX MNXR95194.
- NAD + (S)-3-Hydroxybutyryl-CoA ⇌ H+ + NADH + Acetoacetyl-CoA in the cytosol. (S)-3-Hydroxybutanoyl-CoA:NAD+ oxidoreductase (EC 1.1.1.35), encoded by contig_5_35675_34839. KEGG R01975; MetaNetX MNXR100541.
- Acetyl-CoA + Butyryl-CoA ⇌ CoA + 3-Oxohexanoyl-CoA in the cytosol. butanoyl-CoA:acetyl-CoA C-butanoyltransferase (EC 2.3.1.9, 2.3.1.16), encoded by contig_5_40512_41693 or contig_5_39095_40291. KEGG R01177; MetaNetX MNXR95196.
- NAD + (S)-Hydroxyhexanoyl-CoA ⇌ H+ + NADH + 3-Oxohexanoyl-CoA in the cytosol. (S)-Hydroxyhexanoyl-CoA:NAD+ oxidoreductase (EC 1.1.1.35), encoded by contig_5_35675_34839. KEGG R04748; MetaNetX MNXR100543.
- (S)-3-Hydroxybutyryl-CoA ⇌ H2O + Crotonyl-CoA in the cytosol. (S)-3-Hydroxybutanoyl-CoA hydro-lyase (EC 4.2.1.150), encoded by contig_5_34735_33959. KEGG R03026; MetaNetX MNXR97883.
- (R)-3-Hydroxybutanoyl-CoA ⇌ H2O + Crotonyl-CoA in the cytosol. (3R)-3-Hydroxybutanoyl-CoA hydro-lyase (EC 4.2.1.150), encoded by contig_5_34735_33959. KEGG R03027; MetaNetX MNXR107898.
- H2O + H+ + Crotonyl-CoA ⇌ 3-Hydroxybutanoyl-CoA in the cytosol. rxn03874 (EC 4.2.1.150), encoded by contig_5_34735_33959. KEGG R05595; MetaNetX MNXR109706.
- 3-Hydroxypropanoyl-CoA ⇌ H2O + Acrylyl-CoA in the cytosol. 3-Hydroxypropionyl-CoA hydro-lyase (EC 4.2.1.116), encoded by contig_5_34738_33959. KEGG R03045; MetaNetX MNXR100691.
- NAD + (S)-3-Hydroxyhexadecanoyl-CoA ⇌ H+ + NADH + 3-Oxopalmitoyl-CoA in the cytosol. (S)-3-Hydroxyhexadecanoyl-CoA:NAD+ oxidoreductase (EC 1.1.1.35), encoded by contig_5_35675_34839. KEGG R04737; MetaNetX MNXR100548.
- NAD + (S)-3-Hydroxydodecanoyl-CoA ⇌ H+ + NADH + 3-Oxododecanoyl-CoA in the cytosol. (S)-3-Hydroxydodecanoyl-CoA:NAD+ oxidoreductase (EC 1.1.1.35), encoded by contig_5_35675_34839. KEGG R04741; MetaNetX MNXR100546.
- NAD + (S)-Hydroxydecanoyl-CoA ⇌ H+ + NADH + 3-Oxodecanoyl-CoA in the cytosol. (S)-Hydroxydecanoyl-CoA:NAD+ oxidoreductase (EC 1.1.1.35), encoded by contig_5_35675_34839. KEGG R04743; MetaNetX MNXR100545.
- NAD + (S)-Hydroxyoctanoyl-CoA ⇌ H+ + NADH + 3-Oxooctanoyl-CoA in the cytosol. (S)-Hydroxyoctanoyl-CoA:NAD+ oxidoreductase (EC 1.1.1.35), encoded by contig_5_35675_34839. KEGG R04745; MetaNetX MNXR100544.
- NAD + 3alpha,7alpha,24-Trihydroxy-5beta-cholestanoyl-CoA ⇌ H+ + NADH + 3alpha,7alpha-Dihydroxy-5beta-24-oxocholestanoyl-CoA in the cytosol. 3alpha,7alpha,24-trihydroxy-5beta-cholestanoyl-CoA:NAD+ oxidoreductase (EC 1.1.1.35), encoded by contig_5_35675_34839. KEGG R04810; MetaNetX MNXR109134.
- NAD + 3alpha,7alpha,12alpha,24-Tetrahydroxy-5beta-cholestanoyl-CoA ⇌ H+ + NADH + 3alpha,7alpha,12alpha-Trihydroxy-5beta-24-oxocholestanoyl-CoA in the cytosol. 3alpha,7alpha,12alpha,24-tetrahydroxy-5beta-cholestanoyl-CoA:NAD+ oxidoreductase (EC 1.1.1.35), encoded by contig_5_35675_34839. KEGG R04812; MetaNetX MNXR109136.
- NAD + (24R,25R)-3alpha,7alpha,12alpha,24-Tetrahydroxy-5beta-cholestan-26- oyl-CoA ⇌ H+ + NADH + 3alpha,7alpha,12alpha-Trihydroxy-5beta-24-oxocholestanoyl-CoA in the cytosol. 3alpha,7alpha,12alpha,24-tetrahydroxy-5beta-cholestanoyl-CoA:NAD+ oxidoreductase (EC 1.1.1.35), encoded by contig_5_35675_34839.
- NAD + (Hydroxymethylphenyl)succinyl-CoA ⇌ H+ + NADH + Benzoylsuccinyl-CoA in the cytosol. (3S)-3-Hydroxyacyl-CoA:NAD+ oxidoreductase (EC 1.1.1.35), encoded by contig_5_35675_34839. KEGG R05575; MetaNetX MNXR109693.
- H+ + NADH + 3-Oxoadipyl-CoA → NAD + (3S)-3-Hydroxyadipyl-CoA in the cytosol. (S)-3-hydroxyacyl-CoA:NAD+ oxidoreductase (EC 1.1.1.35), encoded by contig_5_35675_34839. KEGG R06941; MetaNetX MNXR100555.
- Acetyl-CoA + carboxybiotin → Malonyl-CoA + BIOT in the cytosol. Acetyl-CoA carbon-dioxide ligase (EC 2.1.3.15), encoded by contig_46_44091_43273 and contig_46_45038_44202.
- NAD + (S)-3-Hydroxyacyl-CoA ⇌ H+ + NADH + 3-Oxoacyl-CoA in the cytosol. (3S)-3-Hydroxyacyl-CoA:NAD+ oxidoreductase (EC 1.1.1.35), encoded by contig_5_35675_34839. KEGG R01778; MetaNetX MNXR100551.
- H+ + NADH + 3-Oxotetradecanoyl-CoA → NAD + (S)-3-Hydroxytetradecanoyl-CoA in the cytosol. (S)-3-Hydroxytetradecanoyl-CoA:NAD+ oxidoreductase (EC 1.1.1.35), encoded by contig_5_35675_34839. KEGG R04739; MetaNetX MNXR100547.
- NAD + 3-Hydroxy-OPC8-CoA ⇌ H+ + NADH + 3-Oxo-OPC8-CoA in the cytosol. rxn07680 (EC 1.1.1.35), encoded by contig_5_35675_34839. KEGG R07890; MetaNetX MNXR111473.
- NAD + 3-Hydroxy-OPC6-CoA ⇌ H+ + NADH + 3-Oxo-OPC6-CoA in the cytosol. rxn07684 (EC 1.1.1.35), encoded by contig_5_35675_34839. KEGG R07894; MetaNetX MNXR111477.
- NAD + 3-Hydroxy-OPC4-CoA ⇌ H+ + NADH + 3-Oxo-OPC4-CoA in the cytosol. rxn07688 (EC 1.1.1.35), encoded by contig_5_35675_34839. KEGG R07898; MetaNetX MNXR111481.
- NAD + 3-Hydroxy-5-methylhex-4-enoyl-CoA ⇌ H+ + NADH + 5-Methyl-3-oxo-4-hexenoyl-CoA in the cytosol. 3-hydroxy-5-methylhex-4-enoyl-CoA:NAD+ oxidoreductase (EC 1.1.1.35), encoded by contig_5_35675_34839. KEGG R08094; MetaNetX MNXR111673.
- NAD + (S)-3-Hydroxyoctadecanoyl-CoA → H+ + NADH + 3-Oxostearoyl-CoA in the cytosol. 3-hydroxyacyl-CoA dehydrogenase (3-oxooctadecanoyl-CoA) (EC 1.1.1.35), encoded by contig_5_35675_34839.
- NAD + (2R)-3-hydroxy-2-methylpropanoate ⇌ H+ + NADH + (2S)-2-methyl-3-oxopropanoate in the cytosol. 3-Hydroxy-2-methylpropanoate:NAD+ oxidoreductase (EC 1.1.1.35), encoded by contig_5_35675_34839.
- ATP + H2CO3 + Holo-[carboxylase] → Phosphate + H+ + ADP + Carboxybiotin-carboxyl-carrier protein in the cytosol. biotin-carboxyl-carrier-protein:carbon-dioxide ligase (ADP-forming) (EC 6.3.4.14), encoded by contig_46_46419_45076. KEGG R04385; MetaNetX MNXR96330.
- Acetyl-CoA + Carboxybiotin-carboxyl-carrier protein → Malonyl-CoA + Holo-[carboxylase] in the cytosol. Acetyl-CoA:carbon-dioxide ligase (ADP-forming) (EC 2.1.3.15), encoded by contig_46_44091_43273 and contig_46_45038_44202. KEGG R04386; MetaNetX MNXR95220.

Genes: contig_5_39092_40297, contig_5_40509_41696, contig_5_40512_41693, contig_5_39095_40291, contig_5_35675_34839, contig_5_34735_33959, contig_5_34738_33959, contig_46_44091_43273, contig_46_45038_44202, contig_46_46419_45076

Subsystem: 3-hydroxypropanoate/4-hydroxybutanate cycle